One subsystem of AGORA2 Streptococcus sanguinis SK49, a genome-scale metabolic model of Streptococcus sanguinis SK49, version 2.01: 11 reactions and 18 genes.

- ATP + Erythritol ⇌ ADP + D-Erythritol 4-phosphate in the cytosol. ATP:erythritol 4-phosphotransferase, encoded by HMPREF9380_RS07640 or WP_002932626.1.
- beta-D-fructofuranose 2,6-bisphosphate(4-) + H2O → D-Fructose 6-phosphate + phosphate in the cytosol. Fructose-2, 6-Bisphosphate 2-Phosphatase (EC 3.1.3.46), encoded by HMPREF9380_RS04965.
- D-Mannose 6-phosphate ⇌ D-Fructose 6-phosphate in the cytosol. Mannose-6-Phosphate Isomerase (EC 5.3.1.8), encoded by WP_032907290.1 or HMPREF9380_RS06805.
- ATP + L-fucose → ADP + L-Fucose 1-phosphate + H+ in the cytosol. Fucokinase (EC 2.7.1.52), encoded by WP_002933872.1 or HMPREF9380_RS04290.
- ATP + D-Mannose → ADP + H+ + D-Mannose 6-phosphate in the cytosol. Hexokinase (D-Mannose:ATP) (EC 2.7.1.1, 2.7.1.7), no gene assigned.
- H2O + NAD+ + Salicylaldehyde ⇌ 2 H+ + NADH + Salicylic acid, o-Hydroxybenzoic acid in the cytosol. salicylaldehyde:NAD+ oxidoreductase, encoded by WP_002933717.1 or HMPREF9380_RS04755.
- D-glucose ⇌ D-Fructose in the cytosol. xylose isomerase (EC 5.3.1.5), encoded by WP_032907807.1 or HMPREF9380_RS00165.
- ATP + D-Fructose → ADP + D-Fructose 6-phosphate + H+ in the cytosol. Hexokinase (D-Fructose:ATP) (EC 2.7.1.1, 2.7.1.4), encoded by HMPREF9380_RS08805 or WP_002932212.1.
- ATP + D-Fructose → ADP + D-Fructose 1-phosphate + H+ in the cytosol. Ketohexokinase (EC 2.7.1.3), encoded by HMPREF9380_RS04065.
- D-Fructose 1-phosphate ⇌ Dihydroxyacetone phosphate + D-Glyceraldehyde in the cytosol. D-Fructose 1-Phosphate D-Glyceraldehyde-3-Phosphate-Lyase (EC 4.1.2.13), encoded by HMPREF9380_RS01830.
- ATP + D-Glyceraldehyde → ADP + Glyceraldehyde 3-phosphate + H+ in the cytosol. Triokinase (EC 2.7.1.28), encoded by WP_002934129.1 or HMPREF9380_RS03480 or HMPREF9380_RS07630.

Genes: HMPREF9380_RS07640, WP_002932626.1, HMPREF9380_RS01830, HMPREF9380_RS04965, WP_002933872.1, HMPREF9380_RS04290, HMPREF9380_RS08805, WP_002932212.1, HMPREF9380_RS04065, WP_032907290.1, HMPREF9380_RS06805, WP_002933717.1, HMPREF9380_RS04755, WP_002934129.1, HMPREF9380_RS03480, HMPREF9380_RS07630, WP_032907807.1, HMPREF9380_RS00165

Subsystem: Fructose and mannose metabolism